Ascorbate and aldarate metabolism in Homo sapiens
Subsystem of blankName (saracardoso/Metabolic_Models), a genome-scale metabolic model of Homo sapiens. It holds 11 reactions and 8 genes.

- hydroxide + monodehydroascorbate -> dehydroascorbic acid + H2O in the cytosol. MAR06393, no gene assigned. PMID 11160563.
- ascorbate + lipoic acid <-> dehydroascorbic acid + dihydrolipoate in the cytosol. MAR06394 (EC 1.8.5.-), no gene assigned. PMID 11160563.
- dehydroascorbic acid + H+ + NADPH -> ascorbate + NADP+ in the cytosol. MAR06396, encoded by GLRX2 or GLRX. Closed in the default model.
- ascorbate + 2 H+ + 2 O2- -> dehydroascorbic acid + 2 H2O2 in the cytosol. MAR08619, no gene assigned. Closed in the default model.
- dehydroascorbic acid + 2 GSH -> ascorbate + GSSG in the cytosol. MAR08620, no gene assigned. Closed in the default model.
- dehydroascorbic acid + H2O -> 2,3-diketo-L-gulonate in the cytosol. MAR08621, no gene assigned. Closed in the default model.
- 2,3-diketo-L-gulonate + H2O2 -> 2 H+ + oxalate + threonate in the cytosol. MAR08624, no gene assigned. Closed in the default model.
- D-glucurono-6,3-lactone + H2O -> glucuronate + H+ in the endoplasmic reticulum. MAR08345, no gene assigned. Closed in the default model.
- H2O + L-gulono-1,4-lactone -> H+ + L-gulonate in the endoplasmic reticulum. MAR08346, encoded by RGN. Closed in the default model.
- D-glucurono-6,3-lactone + H+ + NADPH -> L-gulono-1,4-lactone + NADP+ in the cytosol. MAR08348, no gene assigned. Closed in the default model.
- D-glucurono-6,3-lactone + 2 H2O + NAD+ -> D-glucarate + 3 H+ + NADH in the cytosol. MAR08349 (EC 1.2.1.3), encoded by ALDH3A2 or ALDH2 or ALDH1B1 or ALDH9A1 or ALDH7A1. Closed in the default model.